MetaCyc:L-glutamate degradation IV in an organism or community that the file does not name
Subsystem of Model Exported from COBRA Toolbox (emilpaulitz/PCM), a genome-scale metabolic model of an organism or community that the file does not name. It holds 3 reactions and 12 genes.

1. succinate-semialdehyde:NAD+ oxidoreductase, EC 1.2.1.16, 1.2.1.24
   H2O, water + NAD+ + Succinate semialdehyde => NADH + H+, proton + Succinate  (chloroplast)
   Genes: Potri.016G102000 or Potri.010G174000 or Potri.008G081900
   Note: Evidence and GPR from Uniprot or BRENDA

2. 4-aminobutanoate:2-oxoglutarate aminotransferase, EC 2.6.1.19
   alpha-Ketoglutarate, 2-Oxoglutarate + H+, proton + 4-Aminobutanoate <=> Glutamate + Succinate semialdehyde  (chloroplast)
   Genes: Potri.016G018500 or Potri.006G020900
   Note: Evidence and GPR from Uniprot or BRENDA

3. L-glutamate 1-carboxy-lyase (4-aminobutanoate-forming), EC 4.1.1.15
   Glutamate + H+, proton => CO2, carbon dioxide + 4-Aminobutanoate  (chloroplast)
   Genes: Potri.T059300 or Potri.010G100500 or Potri.T059200 or Potri.008G141100 or Potri.004G075300 or Potri.004G075200 or Potri.012G039000
   Note: Evidence and GPR from Uniprot or BRENDA

Genes: Potri.016G102000, Potri.010G174000, Potri.008G081900, Potri.016G018500, Potri.006G020900, Potri.T059300, Potri.010G100500, Potri.T059200, Potri.008G141100, Potri.004G075300, Potri.004G075200, Potri.012G039000